One subsystem of salu_target_model_sco (kaist-sbml/gem), a genome-scale metabolic model of an organism or community that the file does not name: 5 reactions.

reaction | equation | compartment | EC | gene rule | PMID
glycerol-3-phosphate cytidylyltransferase | CTP + H+ + Glycerol 3-phosphate → Diphosphate + CDPglycerol | cytoplasm | 2.7.7.39 | - | -
glycerol teichoic acid synthesis (no sub, n=25) | UDP-N-acetyl-D-mannosamine + 25 CDPglycerol + N-Acetyl-D-glucosamine → 26 H+ + glycerol teichoic acid (n=25), unlinked, unsubstituted + 25 CMP + UDP | cytoplasm | - | - | -
glycerol techoic acid synthesis (D-ala, n=25) | N-Acetyl-D-glucosamine + 25 D-Alanine + UDP-N-acetyl-D-mannosamine + 25 CDPglycerol + 25 ATP → 26 H+ + 25 Diphosphate + glycerol teichoic acid (n=25), unlinked, D-ala substituted + UDP + 25 CMP + 25 AMP | cytoplasm | - | - | -
glycerol teichoic acid synthesis (n=25, glucose sub) | 25 UDPglucose + N-Acetyl-D-glucosamine + UDP-N-acetyl-D-mannosamine + 25 CDPglycerol → 51 H+ + 25 CMP + 26 UDP + glycerol teichoic acid (n=25), unlinked, glucose substituted | cytoplasm | - | - | -
Tag O reaction for initiation of teichoic acid | 2 H2O + UDP-N-acetyl-D-glucosamine → 2 H+ + N-Acetyl-D-glucosamine + UMP + Phosphate | cytoplasm | - | - | -

Subsystem: Teichoic Acid Biosynthesis